AOryzifermentans (Anna-cell/mimeco): bisabolene biosynthesis (engineered)
Organism: an organism or community that the file does not name
4 reactions and 1 gene.

reaction | equation | compartment | EC | gene rule | PMID
rxn00830_c0: Isopentenyl-diphosphate delta3-delta2-isomerase | Isopentenyldiphosphate <-> DMAPP | cytosol | 5.3.3.2 | - | -
rxn01213_c0: Dimethylallyl-diphosphate:isopentenyl-diphosphate | Isopentenyldiphosphate + DMAPP <-> PPi + H+ + Geranyldiphosphate | cytosol | 2.5.1.1 | WP_089179132.1 | -
rxn01466_c0: Geranyl-diphosphate:isopentenyl-diphosphate geranyltrans-transferase | Isopentenyldiphosphate + Geranyldiphosphate -> PPi + H+ + Farnesyldiphosphate | cytosol | 2.5.1.10 | WP_089179132.1 | -
rxn13773_c0: Isopentenyl phosphate isomerase | Isopentenyl phosphate <-> DMAP | cytosol | 5.3.3.2 | - | -